Organism: Homo sapiens
Category: Metabolic

Description:
A triglyceride (TG, triacylglycerol, TAG, or triacylglyceride) is an ester derived from glycerol and three fatty acids. Triglycerides are the main constituents of body fat in humans and other animals, as well as vegetable fat. They are also present in the blood to enable the bidirectional transference of adipose fat and blood glucose from the liver, and are a major component of human skin oils. (Wikipedia) De novo biosynthesis of triglycerides is also known as the phosphatidic acid pathway, and it is mainly associated with the liver and adipose tissue. All membrane-localized enzymes are coloured dark green in the image. First, dihydroxyacetone phosphate (or glycerone phosphate) from glycolysis is used by the cytosolic enzyme glycerol-3-phosphate dehydrogenase [NAD(+)] to synthesize sn-glycerol 3-phosphate. Second, the mitochondrial outer membrane enzyme glycerol-3-phosphate acyltransferase esterifies an acyl-group to the sn-1 position of sn-glycerol 3-phosphate to form 1-acyl-sn-glycerol 3-phosphate (lysophosphatidic acid or LPA). The next three steps are localized to the endoplasmic reticulum membrane. The enzyme 1-acyl-sn-glycerol-3-phosphate acyltransferase converts LPA into phosphatidic acid (1,2-diacyl-sn-glycerol 3-phosphate) by esterifying an acyl-group to the sn-2 position of the glycerol backbone. Next, magnesium-dependent phosphatidate phosphatase catalyzes the conversion of phosphatidic acid into diacylglycerol. Last, the enzyme diacylglycerol O-acyltransferase synthesizes triacylglycerol from diacylglycerol and a fatty acyl-CoA.

Reactions and transport:
1. NADH + Dihydroxyacetone phosphate + Hydrogen Ion => NAD + Glycerol 3-phosphate; catalyst: Glycerol-3-phosphate dehydrogenase [NAD(+)], cytoplasmic (GPD1)
2. Heneicosanoyl-CoA + Glycerol 3-phosphate => Coenzyme A + LPA(21:0/0:0); catalyst: Glycerol-3-phosphate acyltransferase 1, mitochondrial (GPAM)
3. LPA(21:0/0:0) + Isoeicosanoyl-CoA => Coenzyme A + PA(21:0/i-20:0); catalyst: 1-acyl-sn-glycerol-3-phosphate acyltransferase alpha (AGPAT1)
4. Water + PA(21:0/i-20:0) => DG(21:0/i-20:0/0:0) + Phosphate; catalyst: Phosphatidate phosphatase LPIN1 (LPIN1)
5. DG(21:0/i-20:0/0:0) + Tetradecanoyl-CoA => Coenzyme A + TG(21:0/i-20:0/14:0); catalyst: Diacylglycerol O-acyltransferase 1 (DGAT1)

Linked pathways:
Glycolysis via Dihydroxyacetone phosphate

Proteins:
Glycerol-3-phosphate acyltransferase 1, mitochondrial (GPAM, Q9HCL2); Glycerol-3-phosphate dehydrogenase [NAD(+)], cytoplasmic (GPD1, P21695); 1-acyl-sn-glycerol-3-phosphate acyltransferase alpha (AGPAT1, Q99943); Diacylglycerol O-acyltransferase 1 (DGAT1, O75907); Phosphatidate phosphatase LPIN1 (LPIN1, Q14693)

Metabolites:
Coenzyme A; DG(21:0/i-20:0/0:0); Dihydroxyacetone phosphate; Glycerol 3-phosphate; Heneicosanoyl-CoA; Hydrogen Ion; Isoeicosanoyl-CoA; LPA(21:0/0:0); NAD; NADH; PA(21:0/i-20:0); Phosphate; TG(21:0/i-20:0/14:0); Tetradecanoyl-CoA; Water

References:
PMID 18238778, PMID 21873652, PMID 16214399, PMID 8944226, PMID 24549054, PMID 7772607, PMID 14702039, PMID 17974005

Pathway: De Novo Triacylglycerol Biosynthesis TG(21:0/i-20:0/14:0) (SMP0035898, PW036800)